One subsystem of Bifidobacterium longum infantis ATCC 15697 (SysBioengLab/iLR578), a genome-scale metabolic model of Bifidobacterium longum subsp. infantis: 9 reactions and 6 genes.

reaction | equation | compartment | EC | gene rule | PMID
acyl-carrier protein synthase | apoprotein + CoA → acyl carrier protein + H+ + adenosine 3,5-bismonophosphate(4-) | cytosol | 2.7.8.7 | - | -
3-methyl-2-oxobutanoate hydroxymethyltransferase | 3-methyl-2-oxobutanoate + H2O + 5,10-Methylenetetrahydrofolate → 2-Dehydropantoate + 5,6,7,8-Tetrahydrofolate | cytosol | 2.1.2.11 | - | -
2 dehydropantoate 2 reductase | 2-Dehydropantoate + H+ + NADPH ⇌ NADP+ + (R)-Pantoate | cytosol | 1.1.1.169 | Blon_0131 and Blon_0136 | -
pantothenate synthase | beta-alanine + ATP + (R)-Pantoate → AMP + H+ + (R)-Pantothenate + Diphosphate | cytosol | 6.3.2.1 | - | -
Pantothenate Kinase | ATP + (R)-Pantothenate → D-4-Phosphopantothenate + ADP + H+ | cytosol | 2.7.1.33 | Blon_2014 | -
(R)-4-Phosphopantothenate:L-Cysteine Ligase Ec:6.3.2.5 | D-4-Phosphopantothenate + CTP + L-cysteine → N-((R)-4-Phosphopantothenoyl)-L-cysteine + CMP + H+ + Diphosphate | cytosol | 6.3.2.5 | Blon_2013 | -
Phosphopantothenoylcysteine Decarboxylase | N-((R)-4-Phosphopantothenoyl)-L-cysteine + H+ → CO2 + Pantetheine 4-phosphate | cytosol | 4.1.1.36 | Blon_2013 | -
Phosphopantetheine Adenylyltransferase (Ec 2.7.7.3) | ATP + H+ + Pantetheine 4-phosphate → Dephospho-CoA + Diphosphate | cytosol | - | Blon_0404 | -
Dephospho Coenzyme A Kinase | ATP + Dephospho-CoA → ADP + CoA + H+ | cytosol | 2.7.1.24 | Blon_1753 | -

Subsystem: CoA synthesis